Pathway: Biosynthesis of amino acids - Eremothecium cymbalariae
KEGG pathway erc01230
Organism: Eremothecium cymbalariae (Eukaryotes > Fungi > Ascomycetes > Saccharomycetes)
The steps and any description are KEGG's general ones. This genome's genes are matched to them by orthology.
Only part of this genome's gene assignments is listed here.
Class: Pathway map

Valine/isoleucine biosynthesis, pyruvate => valine / 2-oxobutanoate => isoleucine (module M00019, complete in this genome)
1) Pyruvate => (S)-2-Acetolactate. (S)-2-Acetolactate + CO2 <=> 2 Pyruvate (R00226, EC 2.2.1.6). Catalysed by acetolactate synthase I/II/III large subunit: Ecym_6107; acetolactate synthase I/III small subunit: Ecym_1305.
2) (S)-2-Acetolactate <=> 3-Hydroxy-3-methyl-2-oxobutanoic acid (R05071, EC 1.1.1.86). Catalysed by ketol-acid reductoisomerase: Ecym_6138.
3) 3-Hydroxy-3-methyl-2-oxobutanoic acid => (R)-2,3-Dihydroxy-3-methylbutanoate. (R)-2,3-Dihydroxy-3-methylbutanoate + NADP+ <=> 3-Hydroxy-3-methyl-2-oxobutanoic acid + NADPH + H+ (R04440, EC 1.1.1.86). Catalysed by ketol-acid reductoisomerase: Ecym_6138.
Alternative to steps 2-3: (S)-2-Acetolactate => (R)-2,3-Dihydroxy-3-methylbutanoate. (R)-2,3-Dihydroxy-3-methylbutanoate + NADP+ <=> (S)-2-Acetolactate + NADPH + H+ (R04439, EC 1.1.1.86). Catalysed by ketol-acid reductoisomerase: Ecym_6138.
4) (R)-2,3-Dihydroxy-3-methylbutanoate => 3-Methyl-2-oxobutanoic acid. (R)-2,3-Dihydroxy-3-methylbutanoate <=> 3-Methyl-2-oxobutanoic acid + H2O (R04441, EC 4.2.1.9). Catalysed by dihydroxy-acid dehydratase: Ecym_7374.
5) 3-Methyl-2-oxobutanoic acid <=> L-Valine. L-Valine + 2-Oxoglutarate <=> 3-Methyl-2-oxobutanoic acid + L-Glutamate (R01214, EC 2.6.1.42). Catalysed by branched-chain amino acid aminotransferase: Ecym_7478.
6) New starting compound: 2-Oxobutanoate => (S)-2-Aceto-2-hydroxybutanoate. Pyruvate + 2-Oxobutanoate <=> (S)-2-Aceto-2-hydroxybutanoate + CO2 (R08648, EC 2.2.1.6). Catalysed by acetolactate synthase I/II/III large subunit: Ecym_6107; acetolactate synthase I/III small subunit: Ecym_1305.
7) (S)-2-Aceto-2-hydroxybutanoate <=> (R)-3-Hydroxy-3-methyl-2-oxopentanoate (R05069, EC 1.1.1.86). Catalysed by ketol-acid reductoisomerase: Ecym_6138.
8) (R)-3-Hydroxy-3-methyl-2-oxopentanoate => (R)-2,3-Dihydroxy-3-methylpentanoate. (R)-2,3-Dihydroxy-3-methylpentanoate + NADP+ <=> (R)-3-Hydroxy-3-methyl-2-oxopentanoate + NADPH + H+ (R05068, EC 1.1.1.86). Catalysed by ketol-acid reductoisomerase: Ecym_6138.
9) (R)-2,3-Dihydroxy-3-methylpentanoate => (S)-3-Methyl-2-oxopentanoic acid. (R)-2,3-Dihydroxy-3-methylpentanoate <=> (S)-3-Methyl-2-oxopentanoic acid + H2O (R05070, EC 4.2.1.9). Catalysed by dihydroxy-acid dehydratase: Ecym_7374.
10) (S)-3-Methyl-2-oxopentanoic acid <=> L-Isoleucine. L-Isoleucine + 2-Oxoglutarate <=> (S)-3-Methyl-2-oxopentanoic acid + L-Glutamate (R02199, EC 2.6.1.42). Catalysed by branched-chain amino acid aminotransferase: Ecym_7478.

Methionine biosynthesis, aspartate => homoserine => methionine (module M00017, complete in this genome)
1) L-Aspartate => 4-Phospho-L-aspartate. ATP + L-Aspartate <=> ADP + 4-Phospho-L-aspartate (R00480, EC 2.7.2.4). Catalysed by aspartate kinase: Ecym_4347.
2) 4-Phospho-L-aspartate => L-Aspartate 4-semialdehyde. L-Aspartate 4-semialdehyde + Orthophosphate + NADP+ <=> 4-Phospho-L-aspartate + NADPH + H+ (R02291, EC 1.2.1.11). Catalysed by aspartate-semialdehyde dehydrogenase: Ecym_4234.
3) L-Aspartate 4-semialdehyde => L-Homoserine. L-Homoserine + NAD+ <=> L-Aspartate 4-semialdehyde + NADH + H+ (R01773, EC 1.1.1.3). Catalysed by homoserine dehydrogenase: Ecym_5149. Alternatively: L-Homoserine + NADP+ <=> L-Aspartate 4-semialdehyde + NADPH + H+ (R01775, EC 1.1.1.3). Catalysed by homoserine dehydrogenase: Ecym_5149.
4) L-Homoserine => O-Succinyl-L-homoserine. Succinyl-CoA + L-Homoserine <=> CoA + O-Succinyl-L-homoserine (R01777, EC 2.3.1.46). Catalysed by homoserine O-acetyltransferase/O-succinyltransferase: Ecym_1073.
5) O-Succinyl-L-homoserine => L-Cystathionine. O-Succinyl-L-homoserine + L-Cysteine <=> L-Cystathionine + Succinate (R03260, EC 2.5.1.48). Catalysed by cystathionine gamma-synthase: Ecym_5169.
6) From the product of step 3: L-Homoserine => O-Phospho-L-homoserine. ATP + L-Homoserine <=> ADP + O-Phospho-L-homoserine (R01771, EC 2.7.1.39). Catalysed by homoserine kinase: Ecym_8229.
7) O-Phospho-L-homoserine => L-Cystathionine. Reaction R13363.
8) L-Cystathionine => L-Homocysteine. L-Cystathionine + H2O <=> L-Homocysteine + Ammonia + Pyruvate (R01286, EC 4.4.1.13). Catalysed by cysteine-S-conjugate beta-lyase: Ecym_8405.
9) L-Homocysteine => L-Methionine. 5-Methyltetrahydropteroyltri-L-glutamate + L-Homocysteine <=> Tetrahydropteroyltri-L-glutamate + L-Methionine (R04405, EC 2.1.1.14). Catalysed by 5-methyltetrahydropteroyltriglutamate--homocysteine methyltransferase: Ecym_4697.

Histidine biosynthesis, PRPP => histidine (module M00026, complete in this genome)
1) 5-Phospho-alpha-D-ribose 1-diphosphate => 1-(5-Phospho-D-ribosyl)-ATP. 1-(5-Phospho-D-ribosyl)-ATP + Diphosphate <=> ATP + 5-Phospho-alpha-D-ribose 1-diphosphate (R01071, EC 2.4.2.17). Catalysed by ATP phosphoribosyltransferase: Ecym_4342.
2) 1-(5-Phospho-D-ribosyl)-ATP => Phosphoribosyl-AMP. 1-(5-Phospho-D-ribosyl)-ATP + H2O <=> Phosphoribosyl-AMP + Diphosphate (R04035, EC 3.6.1.31). Catalysed by phosphoribosyl-ATP pyrophosphohydrolase / phosphoribosyl-AMP cyclohydrolase / histidinol dehydrogenase: Ecym_1051.
3) Phosphoribosyl-AMP => 5-(5-Phospho-D-ribosylaminoformimino)-1-(5-phosphoribosyl)-imidazole-4-carboxamide. Phosphoribosyl-AMP + H2O <=> 5-(5-Phospho-D-ribosylaminoformimino)-1-(5-phosphoribosyl)-imidazole-4-carboxamide (R04037, EC 3.5.4.19). Catalysed by phosphoribosyl-ATP pyrophosphohydrolase / phosphoribosyl-AMP cyclohydrolase / histidinol dehydrogenase: Ecym_1051.
4) 5-(5-Phospho-D-ribosylaminoformimino)-1-(5-phosphoribosyl)-imidazole-4-carboxamide <=> N-(5'-Phospho-D-1'-ribulosylformimino)-5-amino-1-(5''-phospho-D-ribosyl)-4-imidazolecarboxamide (R04640, EC 5.3.1.16). Catalysed by phosphoribosylformimino-5-aminoimidazole carboxamide ribotide isomerase: Ecym_4383.
5) N-(5'-Phospho-D-1'-ribulosylformimino)-5-amino-1-(5''-phospho-D-ribosyl)-4-imidazolecarboxamide => D-erythro-1-(Imidazol-4-yl)glycerol 3-phosphate. N-(5'-Phospho-D-1'-ribulosylformimino)-5-amino-1-(5''-phospho-D-ribosyl)-4-imidazolecarboxamide + L-Glutamine <=> D-erythro-1-(Imidazol-4-yl)glycerol 3-phosphate + 1-(5'-Phosphoribosyl)-5-amino-4-imidazolecarboxamide + L-Glutamate (R04558, EC 4.3.2.10). Catalysed by imidazole glycerol-phosphate synthase: Ecym_2250.
6) D-erythro-1-(Imidazol-4-yl)glycerol 3-phosphate => 3-(Imidazol-4-yl)-2-oxopropyl phosphate. D-erythro-1-(Imidazol-4-yl)glycerol 3-phosphate <=> 3-(Imidazol-4-yl)-2-oxopropyl phosphate + H2O (R03457, EC 4.2.1.19). Catalysed by imidazoleglycerol-phosphate dehydratase: Ecym_8295.
7) 3-(Imidazol-4-yl)-2-oxopropyl phosphate => L-Histidinol phosphate. L-Histidinol phosphate + 2-Oxoglutarate <=> 3-(Imidazol-4-yl)-2-oxopropyl phosphate + L-Glutamate (R03243, EC 2.6.1.9). Catalysed by histidinol-phosphate aminotransferase: Ecym_3290.
8) L-Histidinol phosphate => L-Histidinol. L-Histidinol phosphate + H2O <=> L-Histidinol + Orthophosphate (R03013, EC 3.1.3.15). Catalysed by histidinol-phosphatase (PHP family): Ecym_2752.
9) L-Histidinol => L-Histidinal. L-Histidinol + NAD+ <=> L-Histidinal + NADH + H+ (R03012, EC 1.1.1.23). Catalysed by phosphoribosyl-ATP pyrophosphohydrolase / phosphoribosyl-AMP cyclohydrolase / histidinol dehydrogenase: Ecym_1051.
10) L-Histidinal => L-Histidine. L-Histidinal + H2O + NAD+ <=> L-Histidine + NADH + H+ (R01163, EC 1.1.1.23). Catalysed by phosphoribosyl-ATP pyrophosphohydrolase / phosphoribosyl-AMP cyclohydrolase / histidinol dehydrogenase: Ecym_1051.

Lysine biosynthesis, AAA pathway, 2-oxoglutarate => 2-aminoadipate => lysine (module M00030, complete in this genome)
1) 2-Oxoglutarate + Acetyl-CoA => (R)-2-Hydroxybutane-1,2,4-tricarboxylate. Acetyl-CoA + H2O + 2-Oxoglutarate <=> (R)-2-Hydroxybutane-1,2,4-tricarboxylate + CoA (R00271, EC 2.3.3.14). Catalysed by homocitrate synthase: Ecym_8045.
2) (R)-2-Hydroxybutane-1,2,4-tricarboxylate => (Z)-But-1-ene-1,2,4-tricarboxylate. (R)-2-Hydroxybutane-1,2,4-tricarboxylate <=> (Z)-But-1-ene-1,2,4-tricarboxylate + H2O (R03444, EC 4.2.1.-). Catalysed by homoaconitase: Ecym_8142.
3) (Z)-But-1-ene-1,2,4-tricarboxylate => Homoisocitrate. Homoisocitrate <=> (Z)-But-1-ene-1,2,4-tricarboxylate + H2O (R04371, EC 4.2.1.36). Catalysed by homoaconitate hydratase: Ecym_5123.
4) Homoisocitrate => 2-Oxoadipate. Homoisocitrate + NAD+ <=> 2-Oxoadipate + CO2 + NADH + H+ (R01934, EC 1.1.1.87). Catalysed by homoisocitrate dehydrogenase: Ecym_3326.
5) 2-Oxoadipate <=> L-2-Aminoadipate. L-2-Aminoadipate + 2-Oxoglutarate <=> 2-Oxoadipate + L-Glutamate (R01939, EC 2.6.1.39). Catalysed by aromatic amino acid aminotransferase I / 2-aminoadipate transaminase: Ecym_7228.
6) L-2-Aminoadipate => L-2-Aminoadipate adenylate. L-2-Aminoadipate + ATP <=> L-2-Aminoadipate adenylate + Diphosphate (R03098, EC 1.2.1.95). Catalysed by L-2-aminoadipate reductase: Ecym_3457.
7) L-2-Aminoadipate adenylate => alpha-Aminoadipoyl-S-acyl enzyme. L-2-Aminoadipate adenylate + Holo-Lys2 <=> alpha-Aminoadipoyl-S-acyl enzyme + AMP (R04863, EC 1.2.1.95). Catalysed by L-2-aminoadipate reductase: Ecym_3457.
8) alpha-Aminoadipoyl-S-acyl enzyme => L-2-Aminoadipate 6-semialdehyde. alpha-Aminoadipoyl-S-acyl enzyme + NADPH + H+ <=> L-2-Aminoadipate 6-semialdehyde + Holo-Lys2 + NADP+ (R04390, EC 1.2.1.95). Catalysed by L-2-aminoadipate reductase: Ecym_3457.
9) L-2-Aminoadipate 6-semialdehyde => N6-(L-1,3-Dicarboxypropyl)-L-lysine. N6-(L-1,3-Dicarboxypropyl)-L-lysine + NADP+ + H2O <=> L-Glutamate + L-2-Aminoadipate 6-semialdehyde + NADPH + H+ (R02315, EC 1.5.1.10). Catalysed by saccharopine dehydrogenase (NADP+, L-glutamate forming): Ecym_7008.
10) N6-(L-1,3-Dicarboxypropyl)-L-lysine => L-Lysine. N6-(L-1,3-Dicarboxypropyl)-L-lysine + NAD+ + H2O <=> L-Lysine + 2-Oxoglutarate + NADH + H+ (R00715, EC 1.5.1.7). Catalysed by saccharopine dehydrogenase (NAD+, L-lysine forming): Ecym_5636.

Tryptophan biosynthesis, chorismate => tryptophan (module M00023, complete in this genome)
1) Chorismate => Anthranilate. Chorismate + Ammonia <=> Anthranilate + Pyruvate + H2O (R00985, EC 4.1.3.27). Catalysed by anthranilate synthase / indole-3-glycerol phosphate synthase: Ecym_3617; anthranilate synthase component I: Ecym_4700. Alternatively: Chorismate + L-Glutamine <=> Anthranilate + Pyruvate + L-Glutamate (R00986, EC 4.1.3.27). Catalysed by anthranilate synthase / indole-3-glycerol phosphate synthase: Ecym_3617; anthranilate synthase component I: Ecym_4700.
2) Anthranilate => N-(5-Phospho-D-ribosyl)anthranilate. N-(5-Phospho-D-ribosyl)anthranilate + Diphosphate <=> Anthranilate + 5-Phospho-alpha-D-ribose 1-diphosphate (R01073, EC 2.4.2.18). Catalysed by anthranilate phosphoribosyltransferase: Ecym_5512.
3) N-(5-Phospho-D-ribosyl)anthranilate <=> 1-(2-Carboxyphenylamino)-1-deoxy-D-ribulose 5-phosphate (R03509, EC 5.3.1.24). Catalysed by phosphoribosylanthranilate isomerase: Ecym_5310.
4) 1-(2-Carboxyphenylamino)-1-deoxy-D-ribulose 5-phosphate => Indoleglycerol phosphate. 1-(2-Carboxyphenylamino)-1-deoxy-D-ribulose 5-phosphate <=> Indoleglycerol phosphate + CO2 + H2O (R03508, EC 4.1.1.48). Catalysed by anthranilate synthase / indole-3-glycerol phosphate synthase: Ecym_3617.
5) Indoleglycerol phosphate => L-Tryptophan. L-Serine + Indoleglycerol phosphate <=> L-Tryptophan + D-Glyceraldehyde 3-phosphate + H2O (R02722, EC 4.2.1.20). Catalysed by tryptophan synthase: Ecym_1429.

Glycolysis, core module involving three-carbon compounds (module M00002, complete in this genome)
1) Glycerone phosphate <=> D-Glyceraldehyde 3-phosphate. D-Glyceraldehyde 3-phosphate <=> Glycerone phosphate (R01015, EC 5.3.1.1). Catalysed by triosephosphate isomerase (TIM): Ecym_2666.
2) D-Glyceraldehyde 3-phosphate <=> 3-Phospho-D-glyceroyl phosphate. D-Glyceraldehyde 3-phosphate + Orthophosphate + NAD+ <=> 3-Phospho-D-glyceroyl phosphate + NADH + H+ (R01061, EC 1.2.1.12). Catalysed by glyceraldehyde 3-phosphate dehydrogenase (phosphorylating): Ecym_5330.
3) 3-Phospho-D-glyceroyl phosphate <=> 3-Phospho-D-glycerate. ATP + 3-Phospho-D-glycerate <=> ADP + 3-Phospho-D-glyceroyl phosphate (R01512, EC 2.7.2.3). Catalysed by phosphoglycerate kinase: Ecym_1341.
4) 3-Phospho-D-glycerate <=> 2-Phospho-D-glycerate. 2-Phospho-D-glycerate <=> 3-Phospho-D-glycerate (R01518, EC 5.4.2.11). Catalysed by 2,3-bisphosphoglycerate-dependent phosphoglycerate mutase: Ecym_5246, Ecym_8244.
5) 2-Phospho-D-glycerate <=> Phosphoenolpyruvate. 2-Phospho-D-glycerate <=> Phosphoenolpyruvate + H2O (R00658, EC 4.2.1.11). Catalysed by enolase 1/2/3: Ecym_5102.
6) Phosphoenolpyruvate => Pyruvate. ATP + Pyruvate <=> ADP + Phosphoenolpyruvate (R00200, EC 2.7.1.40). Catalysed by pyruvate kinase: Ecym_5053.

Pentose phosphate pathway, non-oxidative phase, fructose-6P => ribose-5P (module M00007, complete in this genome)
1) D-Fructose 6-phosphate + D-Glyceraldehyde 3-phosphate <=> D-Erythrose 4-phosphate + D-Xylulose 5-phosphate (R01067, EC 2.2.1.1). Catalysed by transketolase: Ecym_3454.
2) D-Erythrose 4-phosphate + D-Fructose 6-phosphate <=> Sedoheptulose 7-phosphate + D-Glyceraldehyde 3-phosphate. Sedoheptulose 7-phosphate + D-Glyceraldehyde 3-phosphate <=> D-Erythrose 4-phosphate + D-Fructose 6-phosphate (R08575, EC 2.2.1.2). Catalysed by transaldolase: Ecym_6140.
3) Sedoheptulose 7-phosphate + D-Glyceraldehyde 3-phosphate <=> D-Ribose 5-phosphate + D-Xylulose 5-phosphate (R01641, EC 2.2.1.1). Catalysed by transketolase: Ecym_3454.
4) D-Xylulose 5-phosphate <=> D-Ribulose 5-phosphate. D-Ribulose 5-phosphate <=> D-Xylulose 5-phosphate (R01529, EC 5.1.3.1). Catalysed by ribulose-phosphate 3-epimerase: Ecym_5219.
5) D-Ribulose 5-phosphate <=> D-Ribose 5-phosphate. D-Ribose 5-phosphate <=> D-Ribulose 5-phosphate (R01056, EC 5.3.1.6). Catalysed by ribose 5-phosphate isomerase A: Ecym_5355.

Citrate cycle, first carbon oxidation, oxaloacetate => 2-oxoglutarate (module M00010, complete in this genome)
1) Oxaloacetate + Acetyl-CoA => Citrate. Citrate + CoA <=> Acetyl-CoA + H2O + Oxaloacetate (R00351, EC 2.3.3.1). Catalysed by citrate synthase: Ecym_1280.
2) Citrate => Isocitrate. Citrate <=> cis-Aconitate + H2O (R01325, EC 4.2.1.3). Catalysed by aconitate hydratase: Ecym_8368. Then: Isocitrate <=> cis-Aconitate + H2O (R01900, EC 4.2.1.3). Catalysed by aconitate hydratase: Ecym_8368. Alternatively: Citrate <=> Isocitrate (R01324, EC 4.2.1.3). Catalysed by aconitate hydratase: Ecym_8368.
3) Isocitrate => 2-Oxoglutarate. Isocitrate + NADP+ <=> Oxalosuccinate + NADPH + H+ (R01899, EC 1.1.1.42). Catalysed by isocitrate dehydrogenase: Ecym_1306, Ecym_3265. Then: Oxalosuccinate <=> 2-Oxoglutarate + CO2 (R00268, EC 1.1.1.42). Catalysed by isocitrate dehydrogenase: Ecym_1306, Ecym_3265. Alternatively: Isocitrate + NADP+ <=> 2-Oxoglutarate + CO2 + NADPH + H+ (R00267, EC 1.1.1.42). Catalysed by isocitrate dehydrogenase: Ecym_1306, Ecym_3265. Alternatively: Isocitrate + NAD+ <=> 2-Oxoglutarate + CO2 + NADH + H+ (R00709, EC 1.1.1.41). Catalysed by isocitrate dehydrogenase (NAD+): Ecym_2313, Ecym_3316.

Serine biosynthesis, glycerate-3P => serine (module M00020, complete in this genome)
1) 3-Phospho-D-glycerate <=> 3-Phosphonooxypyruvate. 3-Phospho-D-glycerate + NAD+ <=> 3-Phosphonooxypyruvate + NADH + H+ (R01513, EC 1.1.1.95). Catalysed by D-3-phosphoglycerate dehydrogenase / 2-oxoglutarate reductase: Ecym_8022.
2) 3-Phosphonooxypyruvate <=> O-Phospho-L-serine. O-Phospho-L-serine + 2-Oxoglutarate <=> 3-Phosphonooxypyruvate + L-Glutamate (R04173, EC 2.6.1.52). Catalysed by phosphoserine aminotransferase: Ecym_3103.
3) O-Phospho-L-serine => L-Serine. O-Phospho-L-serine + H2O <=> L-Serine + Orthophosphate (R00582, EC 3.1.3.3). Catalysed by phosphoserine phosphatase: Ecym_7387.

Phenylalanine biosynthesis, chorismate => phenylpyruvate => phenylalanine (module M00024, complete in this genome)
1) Chorismate <=> Prephenate (R01715, EC 5.4.99.5). Catalysed by chorismate mutase: Ecym_3477.
2) Prephenate => Phenylpyruvate. Prephenate <=> Phenylpyruvate + H2O + CO2 (R01373, EC 4.2.1.51). Catalysed by prephenate dehydratase: Ecym_2030.
3) Phenylpyruvate => L-Phenylalanine. L-Phenylalanine + 2-Oxoglutarate <=> Phenylpyruvate + L-Glutamate (R00694, EC 2.6.1.1, 2.6.1.5, 2.6.1.57, 2.6.1.9). Catalysed by histidinol-phosphate aminotransferase: Ecym_3290; aromatic amino acid aminotransferase I / 2-aminoadipate transaminase: Ecym_7228; aspartate aminotransferase, cytoplasmic: Ecym_6087; aspartate aminotransferase, mitochondrial: Ecym_7397.

Tyrosine biosynthesis, chorismate => HPP => tyrosine (module M00025, complete in this genome)
1) Chorismate => Prephenate. Reaction R01715 (Ecym_3477), as in step 1 of module M00024.
2) Prephenate => 3-(4-Hydroxyphenyl)pyruvate. Prephenate + NADP+ <=> 3-(4-Hydroxyphenyl)pyruvate + CO2 + NADPH + H+ (R01730, EC 1.3.1.13). Catalysed by prephenate dehydrogenase (NADP+): Ecym_7090.
3) 3-(4-Hydroxyphenyl)pyruvate => L-Tyrosine. L-Tyrosine + 2-Oxoglutarate <=> 3-(4-Hydroxyphenyl)pyruvate + L-Glutamate (R00734, EC 2.6.1.1, 2.6.1.5, 2.6.1.57, 2.6.1.9). Catalysed by histidinol-phosphate aminotransferase: Ecym_3290; aromatic amino acid aminotransferase I / 2-aminoadipate transaminase: Ecym_7228; aspartate aminotransferase, cytoplasmic: Ecym_6087; aspartate aminotransferase, mitochondrial: Ecym_7397.

Proline biosynthesis, glutamate => proline (module M00015, complete in this genome)
1) L-Glutamate => L-Glutamyl 5-phosphate. ATP + L-Glutamate <=> ADP + L-Glutamyl 5-phosphate (R00239, EC 2.7.2.11). Catalysed by glutamate 5-kinase: Ecym_3196.
2) L-Glutamyl 5-phosphate => L-Glutamate 5-semialdehyde. L-Glutamate 5-semialdehyde + Orthophosphate + NADP+ <=> L-Glutamyl 5-phosphate + NADPH + H+ (R03313, EC 1.2.1.41). Catalysed by glutamate-5-semialdehyde dehydrogenase: Ecym_5070.
3) L-Glutamate 5-semialdehyde => (S)-1-Pyrroline-5-carboxylate. L-Glutamate 5-semialdehyde <=> (S)-1-Pyrroline-5-carboxylate + H2O (R03314). Non-enzymatic.
4) (S)-1-Pyrroline-5-carboxylate => L-Proline. L-Proline + NADP+ <=> (S)-1-Pyrroline-5-carboxylate + NADPH + H+ (R01251, EC 1.5.1.2). Catalysed by pyrroline-5-carboxylate reductase: Ecym_7197.

Arginine biosynthesis, ornithine => arginine (module M00844, complete in this genome)
1) Carbamoyl phosphate + L-Ornithine => L-Citrulline. Carbamoyl phosphate + L-Ornithine <=> Orthophosphate + L-Citrulline (R01398, EC 2.1.3.3). Catalysed by ornithine carbamoyltransferase: Ecym_6338.
2) L-Citrulline + L-Aspartate => N-(L-Arginino)succinate. ATP + L-Citrulline + L-Aspartate <=> AMP + Diphosphate + N-(L-Arginino)succinate (R01954, EC 6.3.4.5). Catalysed by argininosuccinate synthase: Ecym_5244.
3) N-(L-Arginino)succinate => L-Arginine + Fumarate. N-(L-Arginino)succinate <=> Fumarate + L-Arginine (R01086, EC 4.3.2.1). Catalysed by argininosuccinate lyase: Ecym_2749.

Cysteine biosynthesis, homocysteine + serine => cysteine (module M00338, complete in this genome)
1) L-Serine + L-Homocysteine => L-Cystathionine. L-Serine + L-Homocysteine <=> L-Cystathionine + H2O (R01290, EC 4.2.1.22). Catalysed by cystathionine beta-synthase: Ecym_7341.
2) L-Cystathionine => L-Cysteine. L-Cystathionine + H2O <=> L-Cysteine + Ammonia + 2-Oxobutanoate (R01001, EC 4.4.1.1). Catalysed by cystathionine gamma-lyase: Ecym_2629.

Ornithine biosynthesis, glutamate => ornithine (module M00028, partly present)
1) L-Glutamate => N-Acetyl-L-glutamate. Acetyl-CoA + L-Glutamate <=> CoA + N-Acetyl-L-glutamate (R00259, EC 2.3.1.1). Catalysed by amino-acid N-acetyltransferase: Ecym_6311; glutamate N-acetyltransferase / amino-acid N-acetyltransferase: Ecym_3421.
2) N-Acetyl-L-glutamate => N-Acetyl-L-glutamate 5-phosphate. Reaction R02649.
3) N-Acetyl-L-glutamate 5-phosphate => N-Acetyl-L-glutamate 5-semialdehyde. Reaction R03443.
4) N-Acetyl-L-glutamate 5-semialdehyde => N-Acetylornithine. N-Acetylornithine + 2-Oxoglutarate <=> N-Acetyl-L-glutamate 5-semialdehyde + L-Glutamate (R02283, EC 2.6.1.11). Catalysed by acetylornithine aminotransferase: Ecym_2019.
5) N-Acetylornithine => L-Ornithine. N-Acetylornithine + L-Glutamate <=> L-Ornithine + N-Acetyl-L-glutamate (R02282, EC 2.3.1.35). Catalysed by glutamate N-acetyltransferase / amino-acid N-acetyltransferase: Ecym_3421.

Formaldehyde assimilation, ribulose monophosphate pathway (module M00345, partly present)
1) D-Ribulose 5-phosphate + Formaldehyde <=> D-arabino-Hex-3-ulose 6-phosphate. Reaction R05338.
2) D-arabino-Hex-3-ulose 6-phosphate <=> D-Fructose 6-phosphate. Reaction R05339.
3) D-Fructose 6-phosphate <=> D-Fructose 1,6-bisphosphate. ATP + D-Fructose 6-phosphate <=> ADP + D-Fructose 1,6-bisphosphate (R00756, EC 2.7.1.11). Catalysed by 6-phosphofructokinase 1: Ecym_2114, Ecym_3522.
4) D-Fructose 1,6-bisphosphate <=> D-Glyceraldehyde 3-phosphate. D-Fructose 1,6-bisphosphate <=> Glycerone phosphate + D-Glyceraldehyde 3-phosphate (R01068, EC 4.1.2.13). Catalysed by fructose-bisphosphate aldolase, class II: Ecym_4569.

Further reactions
Phosphoenolpyruvate + D-Erythrose 4-phosphate => 2-Dehydro-3-deoxy-D-arabino-heptonate 7-phosphate. Phosphoenolpyruvate + D-Erythrose 4-phosphate + H2O <=> 2-Dehydro-3-deoxy-D-arabino-heptonate 7-phosphate + Orthophosphate (R01826, EC 2.5.1.54). Catalysed by 3-deoxy-7-phosphoheptulonate synthase: Ecym_2249, Ecym_5127.
5-O-(1-Carboxyvinyl)-3-phosphoshikimate => Chorismate. 5-O-(1-Carboxyvinyl)-3-phosphoshikimate <=> Chorismate + Orthophosphate (R01714, EC 4.2.3.5). Catalysed by chorismate synthase: Ecym_3367.
L-Threonine => 2-Oxobutanoate. L-Threonine <=> 2-Oxobutanoate + Ammonia (R00996, EC 4.3.1.19). Catalysed by threonine dehydratase: Ecym_4708; L-serine/L-threonine ammonia-lyase: Ecym_1006.
L-Methionine => S-Adenosyl-L-methionine. Orthophosphate + Diphosphate + S-Adenosyl-L-methionine <=> ATP + L-Methionine + H2O (R00177, EC 2.5.1.6). Catalysed by S-adenosylmethionine synthetase: Ecym_1063.
L-Arginine => L-Ornithine + Urea. L-Arginine + H2O <=> L-Ornithine + Urea (R00551, EC 3.5.3.1). Catalysed by arginase: Ecym_7096.
O-Phospho-L-homoserine => L-Threonine. O-Phospho-L-homoserine + H2O <=> L-Threonine + Orthophosphate (R01466, EC 4.2.3.1). Catalysed by threonine synthase: Ecym_2095.
D-erythro-3-Methylmalate => 2-Oxobutanoate. 2-Oxobutanoate + CO2 + NADH + H+ <=> D-erythro-3-Methylmalate + NAD+ (R00994, EC 1.1.1.85). Catalysed by 3-isopropylmalate dehydrogenase: Ecym_1296.
L-Arogenate => L-Phenylalanine. L-Arogenate <=> L-Phenylalanine + H2O + CO2 (R00691, EC 4.2.1.51). Catalysed by prephenate dehydratase: Ecym_2030.
O-Acetyl-L-serine + Hydrogen sulfide => L-Cysteine. O-Acetyl-L-serine + Hydrogen sulfide <=> L-Cysteine + Acetate (R00897, EC 2.5.1.47). Catalysed by cysteine synthase: Ecym_6283, Ecym_7351; O-acetylhomoserine/O-acetylserine sulfhydrylase: Ecym_8365.
D-Ribose 5-phosphate => 5-Phospho-alpha-D-ribose 1-diphosphate. ATP + D-Ribose 5-phosphate <=> AMP + 5-Phospho-alpha-D-ribose 1-diphosphate (R01049, EC 2.7.6.1). Catalysed by ribose-phosphate pyrophosphokinase: Ecym_3241, Ecym_4684, Ecym_5240, Ecym_7243.
Pyruvate => Oxaloacetate. ATP + Pyruvate + HCO3- <=> ADP + Orthophosphate + Oxaloacetate (R00344, EC 6.4.1.1). Catalysed by pyruvate carboxylase: Ecym_3071.
3-Methyl-2-oxobutanoic acid => alpha-Isopropylmalate. alpha-Isopropylmalate + CoA <=> Acetyl-CoA + 3-Methyl-2-oxobutanoic acid + H2O (R01213, EC 2.3.3.13). Catalysed by 2-isopropylmalate synthase: Ecym_5413.
alpha-Isopropylmalate => (2R,3S)-3-Isopropylmalate. (2R,3S)-3-Isopropylmalate <=> alpha-Isopropylmalate (R10170, EC 4.2.1.33). Catalysed by 3-isopropylmalate dehydratase: Ecym_7230.
(2R,3S)-3-Isopropylmalate => 4-Methyl-2-oxopentanoate. (2R,3S)-3-Isopropylmalate + NAD+ <=> 4-Methyl-2-oxopentanoate + CO2 + NADH + H+ (R10052, EC 1.1.1.85). Catalysed by 3-isopropylmalate dehydrogenase: Ecym_1296.
L-Aspartate <=> Oxaloacetate. L-Aspartate + 2-Oxoglutarate <=> Oxaloacetate + L-Glutamate (R00355, EC 2.6.1.1). Catalysed by aspartate aminotransferase, cytoplasmic: Ecym_6087; aspartate aminotransferase, mitochondrial: Ecym_7397.
L-Aspartate => L-Asparagine. ATP + L-Aspartate + L-Glutamine + H2O <=> AMP + Diphosphate + L-Asparagine + L-Glutamate (R00578, EC 6.3.5.4). Catalysed by asparagine synthase (glutamine-hydrolysing): Ecym_1244.
L-Glutamate => L-Glutamine. ATP + L-Glutamate + Ammonia <=> ADP + Orthophosphate + L-Glutamine (R00253, EC 6.3.1.2). Catalysed by glutamine synthetase: Ecym_4661.
L-Threonine <=> Glycine. L-Threonine <=> Glycine + Acetaldehyde (R00751, EC 4.1.2.48). Catalysed by threonine aldolase: Ecym_3563, Ecym_7058.
Glycine <=> L-Serine. 5,10-Methylenetetrahydrofolate + Glycine + H2O <=> Tetrahydrofolate + L-Serine (R00945, EC 2.1.2.1). Catalysed by glycine hydroxymethyltransferase: Ecym_1505, Ecym_6310.
L-Serine => Pyruvate. L-Serine <=> Pyruvate + Ammonia (R00220, EC 4.3.1.17, 4.3.1.19). Catalysed by threonine dehydratase: Ecym_4708; L-serine/L-threonine ammonia-lyase: Ecym_1006.
L-2-Aminoadipate => L-2-Aminoadipate 6-semialdehyde. L-2-Aminoadipate 6-semialdehyde + NADP+ + AMP + Diphosphate <=> L-2-Aminoadipate + NADPH + H+ + ATP (R11679, EC 1.2.1.95). Catalysed by L-2-aminoadipate reductase: Ecym_3457.
2-Oxoglutarate <=> L-Glutamate. L-Alanine + 2-Oxoglutarate <=> Pyruvate + L-Glutamate (R00258, EC 2.6.1.2). Catalysed by alanine transaminase: Ecym_4307.
(S)-1-Pyrroline-5-carboxylate => L-Proline. L-Proline + NAD+ <=> (S)-1-Pyrroline-5-carboxylate + NADH + H+ (R01248, EC 1.5.1.2). Catalysed by pyrroline-5-carboxylate reductase: Ecym_7197.
O-Phospho-L-serine => L-Cysteine. O-Phospho-L-serine + Hydrogen sulfide <=> L-Cysteine + Orthophosphate (R07274, EC 2.5.1.47). Catalysed by cysteine synthase: Ecym_6283, Ecym_7351.
L-Histidinol => L-Histidine. L-Histidinol + 2 NAD+ + H2O <=> L-Histidine + 2 NADH + 2 H+ (R01158, EC 1.1.1.23). Catalysed by phosphoribosyl-ATP pyrophosphohydrolase / phosphoribosyl-AMP cyclohydrolase / histidinol dehydrogenase: Ecym_1051.
L-Leucine <=> 4-Methyl-2-oxopentanoate. L-Leucine + 2-Oxoglutarate <=> 4-Methyl-2-oxopentanoate + L-Glutamate (R01090, EC 2.6.1.42). Catalysed by branched-chain amino acid aminotransferase: Ecym_7478.

Other genes on the map
Ecym_4713: hypothetical protein [K00264; EC 1.4.1.14]

Modules complete in this genome
Valine/isoleucine biosynthesis, pyruvate => valine / 2-oxobutanoate => isoleucine (M00019)
Serine biosynthesis, glycerate-3P => serine (M00020)
Tryptophan biosynthesis, chorismate => tryptophan (M00023)
Phenylalanine biosynthesis, chorismate => phenylpyruvate => phenylalanine (M00024)
Tyrosine biosynthesis, chorismate => HPP => tyrosine (M00025)
Histidine biosynthesis, PRPP => histidine (M00026)
Lysine biosynthesis, AAA pathway, 2-oxoglutarate => 2-aminoadipate => lysine (M00030)
Cysteine biosynthesis, homocysteine + serine => cysteine (M00338)
Citrate cycle, first carbon oxidation, oxaloacetate => 2-oxoglutarate (M00010)
Glycolysis, core module involving three-carbon compounds (M00002)
PRPP biosynthesis, ribose-5P => PRPP (M00005)
Lysine biosynthesis, 2-oxoglutarate => 2-oxoadipate (M00433)
Pentose phosphate pathway, non-oxidative phase, fructose-6P => ribose-5P (M00007)
Proline biosynthesis, glutamate => proline (M00015)
Methionine biosynthesis, aspartate => homoserine => methionine (M00017)
Threonine biosynthesis, aspartate => homoserine => threonine (M00018)
Isoleucine biosynthesis, threonine => 2-oxobutanoate => isoleucine (M00570)
Leucine biosynthesis, 2-oxoisovalerate => 2-oxoisocaproate (M00432)
Arginine biosynthesis, ornithine => arginine (M00844)
